A KEGG organism pathway
Organism: Tenacibaculum jejuense (Prokaryotes > Bacteria > Bacteroidota > Tenacibaculum)
Projected from a reference pathway through KEGG orthologs, so not all of it need apply to this organism.

Reaction sequence 1
1) D-Ribulose 5-phosphate => D-Arabinose 5-phosphate. D-Arabinose 5-phosphate <=> D-Ribulose 5-phosphate (R01530, EC 5.3.1.13). Catalysed by arabinose-5-phosphate isomerase: kdsD (TJEJU_1996).
2) D-Arabinose 5-phosphate => 3-Deoxy-D-manno-octulosonate 8-phosphate. 3-Deoxy-D-manno-octulosonate 8-phosphate + Orthophosphate <=> Phosphoenolpyruvate + D-Arabinose 5-phosphate + H2O (R03254, EC 2.5.1.55). Catalysed by 2-dehydro-3-deoxyphosphooctonate aldolase (KDO 8-P synthase): kdsA (TJEJU_3057).
3) 3-Deoxy-D-manno-octulosonate 8-phosphate => 3-Deoxy-D-manno-octulosonate. 3-Deoxy-D-manno-octulosonate 8-phosphate + H2O <=> 3-Deoxy-D-manno-octulosonate + Orthophosphate (R03350, EC 3.1.3.45). Catalysed by 3-deoxy-D-manno-octulosonate 8-phosphate phosphatase (KDO 8-P phosphatase): TJEJU_2818.
4) 3-Deoxy-D-manno-octulosonate => CMP-3-deoxy-D-manno-octulosonate. CTP + 3-Deoxy-D-manno-octulosonate <=> Diphosphate + CMP-3-deoxy-D-manno-octulosonate (R03351, EC 2.7.7.38). Catalysed by 3-deoxy-manno-octulosonate cytidylyltransferase (CMP-KDO synthetase): kdsB (TJEJU_1537).

Reaction sequence 2
1) D-Glucose 1-phosphate => dTDP-glucose. dTTP + D-Glucose 1-phosphate <=> Diphosphate + dTDP-glucose (R02328, EC 2.7.7.24). Catalysed by glucose-1-phosphate thymidylyltransferase: TJEJU_0045, rmlA (TJEJU_1158).
2) dTDP-glucose => dTDP-4-oxo-6-deoxy-D-glucose. dTDP-glucose <=> dTDP-4-oxo-6-deoxy-D-glucose + H2O (R06513, EC 4.2.1.46). Catalysed by dTDP-glucose 4,6-dehydratase: rmlB (TJEJU_1161).
3) dTDP-4-oxo-6-deoxy-D-glucose <=> dTDP-4-dehydro-beta-L-rhamnose (R06514, EC 5.1.3.13). Catalysed by dTDP-4-dehydrorhamnose 3,5-epimerase: TJEJU_1159.
4) dTDP-4-dehydro-beta-L-rhamnose => dTDP-L-rhamnose. dTDP-L-rhamnose + NADP+ <=> dTDP-4-dehydro-beta-L-rhamnose + NADPH + H+ (R02777, EC 1.1.1.133). Catalysed by dTDP-4-dehydrorhamnose reductase: rmlD (TJEJU_1160).

Reaction sequence 3
1) UDP-N-acetyl-alpha-D-glucosamine => UDP-N-acetyl-2-amino-2-deoxy-D-glucuronate. UDP-N-acetyl-alpha-D-glucosamine + 2 NAD+ + H2O <=> UDP-N-acetyl-2-amino-2-deoxy-D-glucuronate + 2 NADH + 2 H+ (R00421, EC 1.1.1.136). Catalysed by UDP-N-acetyl-D-glucosamine/UDP-N-acetyl-D-galactosamine dehydrogenase: TJEJU_1137.
2) UDP-N-acetyl-2-amino-2-deoxy-D-glucuronate <=> UDP-N-acetyl-D-galactosaminuronic acid (R08706, EC 5.1.3.45). Catalysed by UDP-N-acetylglucosamine/UDP-N-acetyl-alpha-D-glucosaminouronate 4-epimerase: vipB (TJEJU_1136).
3) From the substrate of step 1: UDP-N-acetyl-alpha-D-glucosamine <=> UDP-N-acetyl-D-galactosamine (R00418, EC 5.1.3.7). Catalysed by UDP-N-acetylglucosamine/UDP-N-acetyl-alpha-D-glucosaminouronate 4-epimerase: vipB.
4) UDP-N-acetyl-D-galactosamine => UDP-N-acetyl-D-galactosaminuronic acid. UDP-N-acetyl-D-galactosamine + 2 NAD+ + H2O <=> UDP-N-acetyl-D-galactosaminuronic acid + 2 NADH + 2 H+ (R06894, EC 1.1.1.-). Catalysed by UDP-N-acetyl-D-glucosamine/UDP-N-acetyl-D-galactosamine dehydrogenase: TJEJU_1137.

Reaction sequence 4
1) D-Fructose 6-phosphate <=> D-Mannose 6-phosphate. D-Mannose 6-phosphate <=> D-Fructose 6-phosphate (R00772, EC 5.3.1.8). Catalysed by mannose-6-phosphate isomerase: TJEJU_1536.
2) D-Mannose 6-phosphate <=> D-Mannose 1-phosphate (R01818, EC 5.4.2.8). Catalysed by phosphomannomutase: pgm (TJEJU_2050).
3) D-Mannose 1-phosphate => GDP-mannose. GTP + D-Mannose 1-phosphate <=> Diphosphate + GDP-mannose (R00885, EC 2.7.7.13). Catalysed by mannose-1-phosphate guanylyltransferase: TJEJU_1305.

Reaction sequence 5
1) alpha-D-Galactose => alpha-D-Galactose 1-phosphate. ATP + alpha-D-Galactose <=> ADP + alpha-D-Galactose 1-phosphate (R01092, EC 2.7.1.6). Catalysed by galactokinase: TJEJU_2914, galK (TJEJU_2958).
2) alpha-D-Galactose 1-phosphate => UDP-alpha-D-galactose. UDP-glucose + alpha-D-Galactose 1-phosphate <=> D-Glucose 1-phosphate + UDP-alpha-D-galactose (R00955, EC 2.7.7.12). Catalysed by UDPglucose--hexose-1-phosphate uridylyltransferase: TJEJU_2915, galT (TJEJU_2959).

Reaction sequence 6
1) GDP-mannose => GDP-4-dehydro-6-deoxy-D-mannose. GDP-mannose <=> GDP-4-dehydro-6-deoxy-D-mannose + H2O (R00888, EC 4.2.1.47). Catalysed by GDPmannose 4,6-dehydratase: gmd (TJEJU_4072).
2) GDP-4-dehydro-6-deoxy-D-mannose => GDP-L-fucose. GDP-L-fucose + NADP+ <=> GDP-4-dehydro-6-deoxy-D-mannose + NADPH + H+ (R05692, EC 1.1.1.271). Catalysed by GDP-L-fucose synthase: fcl (TJEJU_4073).

Reaction sequence 7
1) UDP-glucose => UDP-glucuronate. UDP-glucose + H2O + 2 NAD+ <=> UDP-glucuronate + 2 NADH + 2 H+ (R00286, EC 1.1.1.22). Catalysed by UDPglucose 6-dehydrogenase: udg (TJEJU_1140).
2) UDP-glucuronate <=> UDP-D-galacturonate (R01385, EC 5.1.3.6). Catalysed by UDP-glucuronate 4-epimerase: capI (TJEJU_1138).

Reaction sequence 8 (genes listed for only part of it)
1) D-Fructose 6-phosphate => D-Glucosamine 6-phosphate. L-Glutamine + D-Fructose 6-phosphate <=> L-Glutamate + D-Glucosamine 6-phosphate (R00768, EC 2.6.1.16). Catalysed by glutamine---fructose-6-phosphate transaminase (isomerizing): glmS (TJEJU_0235).
2) D-Glucosamine 6-phosphate => alpha-D-Glucosamine 1-phosphate. Reaction R02060. No gene is listed for this step.
3) alpha-D-Glucosamine 1-phosphate => N-Acetyl-alpha-D-glucosamine 1-phosphate. Reaction R05332. No gene is listed for this step.
4) N-Acetyl-alpha-D-glucosamine 1-phosphate => UDP-N-acetyl-alpha-D-glucosamine. Reaction R00416. No gene is listed for this step.
5) UDP-N-acetyl-alpha-D-glucosamine => UDP-N-acetyl-3-(1-carboxyvinyl)-D-glucosamine. Phosphoenolpyruvate + UDP-N-acetyl-alpha-D-glucosamine <=> UDP-N-acetyl-3-(1-carboxyvinyl)-D-glucosamine + Orthophosphate (R00660, EC 2.5.1.7). Catalysed by UDP-N-acetylglucosamine 1-carboxyvinyltransferase: murA (TJEJU_2511).
6) UDP-N-acetyl-3-(1-carboxyvinyl)-D-glucosamine => UDP-N-acetylmuramate. UDP-N-acetylmuramate + NAD+ <=> UDP-N-acetyl-3-(1-carboxyvinyl)-D-glucosamine + NADH + H+ (R03191, EC 1.3.1.98). Catalysed by UDP-N-acetylmuramate dehydrogenase: murB (TJEJU_2614). Alternatively: UDP-N-acetylmuramate + NADP+ <=> UDP-N-acetyl-3-(1-carboxyvinyl)-D-glucosamine + NADPH + H+ (R03192, EC 1.3.1.98). Catalysed by UDP-N-acetylmuramate dehydrogenase: murB.

Reaction sequence 9 (genes listed for only part of it)
1) UDP-N-acetyl-alpha-D-glucosamine => UDP-N-acetyl-2-amino-2-deoxy-D-glucuronate. Reaction R00421 (TJEJU_1137), as in step 1 of reaction sequence 3.
2) UDP-N-acetyl-2-amino-2-deoxy-D-glucuronate => UDP-2-acetamido-2-deoxy-alpha-D-ribo-hex-3-uluronate. UDP-N-acetyl-2-amino-2-deoxy-D-glucuronate + NAD+ <=> UDP-2-acetamido-2-deoxy-alpha-D-ribo-hex-3-uluronate + NADH + H+ (R10140, EC 1.1.1.335). Catalysed by UDP-N-acetyl-2-amino-2-deoxyglucuronate dehydrogenase: wbpB (TJEJU_1135).
3) UDP-2-acetamido-2-deoxy-alpha-D-ribo-hex-3-uluronate => UDP-2-acetamido-3-amino-2,3-dideoxy-alpha-D-glucuronate. UDP-2-acetamido-2-deoxy-alpha-D-ribo-hex-3-uluronate + L-Glutamate <=> UDP-2-acetamido-3-amino-2,3-dideoxy-alpha-D-glucuronate + 2-Oxoglutarate (R10141, EC 2.6.1.98). Catalysed by UDP-2-acetamido-2-deoxy-ribo-hexuluronate aminotransferase: degT (TJEJU_0894).
4) UDP-2-acetamido-3-amino-2,3-dideoxy-alpha-D-glucuronate => UDP-2,3-diacetamido-2,3-dideoxy-alpha-D-glucuronate. Acetyl-CoA + UDP-2-acetamido-3-amino-2,3-dideoxy-alpha-D-glucuronate <=> CoA + UDP-2,3-diacetamido-2,3-dideoxy-alpha-D-glucuronate (R10100, EC 2.3.1.201). Catalysed by UDP-2-acetamido-3-amino-2,3-dideoxy-glucuronate N-acetyltransferase: wbpD (TJEJU_1134).
5) UDP-2,3-diacetamido-2,3-dideoxy-alpha-D-glucuronate => UDP-2,3-diacetamido-2,3-dideoxy-alpha-D-mannuronate. Reaction R09600. No gene is listed for this step.

Reaction sequence 10 (genes listed for only part of it)
1) UDP-N,N'-diacetylbacillosamine => 2,4-Diacetamido-2,4,6-trideoxy-D-mannopyranose. Reaction R10187. No gene is listed for this step.
2) 2,4-Diacetamido-2,4,6-trideoxy-D-mannopyranose => N,N'-Diacetyllegionaminate. 2,4-Diacetamido-2,4,6-trideoxy-D-mannopyranose + Phosphoenolpyruvate + H2O <=> N,N'-Diacetyllegionaminate + Orthophosphate (R10304, EC 2.5.1.101). Catalysed by N,N'-diacetyllegionaminate synthase: legI (TJEJU_1144).
3) N,N'-Diacetyllegionaminate => CMP-N,N'-diacetyllegionaminate. CTP + N,N'-Diacetyllegionaminate <=> CMP-N,N'-diacetyllegionaminate + Diphosphate (R10182, EC 2.7.7.82). Catalysed by CMP-N,N'-diacetyllegionaminic acid synthase: TJEJU_1147.

Further reactions
* 1,6-Anhydro-N-acetyl-beta-muramate => N-Acetylmuramic acid 6-phosphate. ATP + 1,6-Anhydro-N-acetyl-beta-muramate + H2O <=> ADP + N-Acetylmuramic acid 6-phosphate (R12755, EC 2.7.1.170). Catalysed by anhydro-N-acetylmuramic acid kinase: TJEJU_1126.
* alpha-D-Glucose 6-phosphate => D-Glucose 1-phosphate. D-Glucose 1-phosphate <=> alpha-D-Glucose 6-phosphate (R00959, EC 5.4.2.2). Catalysed by phosphoglucomutase: pgcA (TJEJU_1973).
* UDP-glucuronate => UDP-D-xylose. UDP-glucuronate <=> UDP-D-xylose + CO2 (R01384, EC 4.1.1.35). Catalysed by UDP-glucuronate decarboxylase: TJEJU_1836.
* UDP-glucose <=> UDP-alpha-D-galactose (R00291, EC 5.1.3.2). Catalysed by UDP-glucose 4-epimerase: TJEJU_0893, TJEJU_2907, galE (TJEJU_2965).
* D-Glucose 1-phosphate => ADP-glucose. ATP + D-Glucose 1-phosphate <=> Diphosphate + ADP-glucose (R00948, EC 2.7.7.27). Catalysed by glucose-1-phosphate adenylyltransferase: glgC (TJEJU_1106).
* dTDP-6-deoxy-beta-L-talose <=> dTDP-L-rhamnose (R10279, EC 5.1.3.25). Catalysed by dTDP-L-rhamnose 4-epimerase: TJEJU_1155.
* alpha-D-Glucose 6-phosphate <=> D-Fructose 6-phosphate (R13199, EC 5.3.1.9). Catalysed by glucose-6-phosphate isomerase: pgi (TJEJU_3962).

The pathway described above: Biosynthesis of nucleotide sugars - Tenacibaculum jejuense
KEGG pathway tje01250
Class: Pathway map

Modules complete in this genome
* CMP-KDO biosynthesis, ribulose-5P => CMP-KDO (M00063)
* UDP-Gal biosynthesis, Gal => UDP-Gal (M00554)
* dTDP-L-Rha biosynthesis, Glc-1P => dTDP-L-Rha (M00793)
* GDP-L-Fuc biosynthesis, GDP-Man => GDP-L-Fuc (M01016)
* UDP-GalNAcA biosynthesis, UDP-GlcNAc => UDP-GalNAcA (M01036)
* UDP-GlcA/GalA biosynthesis, UDP-Glc => UDP-GlcA => UDP-GalA (M00999)
* GDP-Man biosynthesis, Fru-6P => GDP-Man (M01000)
